One subsystem of Coproplasma_stercorigallinarum_corn_gapFilled_adapted (ParkinsonLab/Chicken_microbiome), a genome-scale metabolic model of an organism or community that the file does not name: 3 reactions and 31 genes.

1. ATP phosphohydrolase (protein-secreting), EC 7.6.2.2, 3.6.3.44
   H2O + ATP -> H+ + ADP + Phosphate  (cytosol)
   Genes: (k141_1002_1935_73 or k141_1180_7074_5563 or k141_830_1541_9) and k141_1043_4310_2901 and (k141_1180_5423_3852 or k141_1219_826_2577 or k141_1311_7504_8223 or k141_276_1833_70 or k141_385_777_2342 or k141_691_1682_3 or k141_814_4586_2865 or k141_814_2563_971 or k141_841_28_1578 or k141_864_273_1814) and k141_1241_4493_3114 and (k141_1329_120_1205 or k141_523_1600_497 or k141_666_2092_3147 or k141_693_14193_15287 or k141_850_1286_531) and k141_683_3191_561

2. phosphate-transporting ATPase, EC 3.6.3.27, 3.A.1.7.-, 7.3.2.1
   H2O [cytosol] + ATP [cytosol] + Phosphate [extracellular space] -> H+ [cytosol] + ADP [cytosol] + 2 Phosphate [cytosol]
   Genes: ((k141_1002_1935_73 or k141_1180_7104_5566 or k141_1219_826_2577 or k141_276_1833_70 or k141_691_1682_3 or k141_814_4586_2865 or k141_814_2572_962 or k141_830_1541_3 or k141_841_28_1578) and k141_850_1286_531) or k141_523_1618_605 or k141_693_14193_15287

3. ATP phosphohydrolase (ferric-ion-transporting), EC 3.6.3.30, 7.2.2.e
   H2O [cytosol] + ATP [cytosol] + fe3 [extracellular space] -> H+ [cytosol] + ADP [cytosol] + Phosphate [cytosol] + fe3 [cytosol]
   Genes: k141_1329_120_1205 or k141_523_1600_497 or k141_666_2092_3168 or k141_693_14193_15275 or k141_864_273_1799 or k141_1033_1318_2592 or k141_1180_7074_5563 or k141_220_27_1766 or k141_276_1833_70 or k141_529_3585_1816

Genes: k141_1002_1935_73, k141_1180_7074_5563, k141_830_1541_9, k141_1043_4310_2901, k141_1180_5423_3852, k141_1219_826_2577, k141_1311_7504_8223, k141_276_1833_70, k141_385_777_2342, k141_691_1682_3, k141_814_4586_2865, k141_814_2563_971, k141_841_28_1578, k141_864_273_1814, k141_1241_4493_3114, k141_1329_120_1205, k141_523_1600_497, k141_666_2092_3147, k141_693_14193_15287, k141_850_1286_531, k141_683_3191_561, k141_1180_7104_5566, k141_814_2572_962, k141_830_1541_3, k141_523_1618_605, k141_666_2092_3168, k141_693_14193_15275, k141_864_273_1799, k141_1033_1318_2592, k141_220_27_1766, k141_529_3585_1816

Subsystem: arsenate detoxification I